One subsystem of SRR9274600.asm1 (Gibbons-Lab/2021_microbiome_course_data), a genome-scale metabolic model of an organism or community that the file does not name: 4 reactions and 3 genes.
The model file names no subsystems; reactions are grouped by the subsystem or pathway that their identifiers have in BiGG, VMH, KEGG or MetaCyc, so a group may be only a fragment of its pathway.

1. Branched-chain-amino-acid transaminase
   (S)-3-Methyl-2-oxopentanoate + L-Glutamate <-> 2-Oxoglutarate + L-Isoleucine  (cytosol)
   Genes: k141_142_62

2. D-alanine transaminase, EC 2.6.1.21
   2-Oxoglutarate + D-Alanine <-> D-Glutamate + Pyruvate  (cytosol)
   Genes: k141_167_63

3. OIVD2E
   (S)-3-Methyl-2-oxopentanoate + CoA + 4 H+ + NAD+ -> CO2 + 2-methylbutanoyl-CoA + NADH  (cytosol)

4. VOR2bE
   3-Methyl-2-oxobutanoate + CoA + Oxidized ferredoxin -> CO2 + Reduced ferredoxin + H+ + Isobutyryl-CoA  (cytosol)
   Genes: k141_125_117

Genes: k141_167_63, k141_142_62, k141_125_117

Subsystem: Stickland Reaction